Parabacteroides distasonis ATCC 8503 (cgj-tang/MAMBO_MCMC_run): Folate Metabolism
Organism: Parabacteroides distasonis ATCC 8503
17 reactions and 17 genes.
The model file names no subsystems; reactions are grouped by the subsystem or pathway that their identifiers have in BiGG, VMH, KEGG or MetaCyc, so a group may be only a fragment of its pathway.

1. alkaline phosphatase (Dihydroneopterin) (AKP1), EC 3.1.3.1
   7,8-dihydroneopterin 3'-triphosphate(4-) + 3 H2O → Dihydroneopterin + 2 H+ + 3 phosphate  (cytosol)
   Genes: 435591.18.peg.3224 [g22] or 435591.18.peg.484 [g23] or 435591.18.peg.928 [g24] or 435591.18.peg.3226 [g25]

2. dihydroneopterin aldolase (DHNPA2), EC 4.1.2.25
   Dihydroneopterin → 6-hydroxymethyl dihydropterin + glycolaldehyde  (cytosol)
   Genes: 435591.18.peg.5 [g239]

3. Meso-diaminopimelate D-dehydrogenase (DAPMDH), EC 1.4.1.16
   meso-2,6-Diaminoheptanedioate + H2O + NADP+ ⇌ H+ + L-2-Amino-6-oxopimelate + NADPH + Ammonium  (cytosol)
   Genes: 435591.18.peg.3633 [g221]

4. dihydrofolate reductase (DHFOR2), EC 1.5.1.3
   7,8-Dihydrofolate + NADP+ ⇌ Folate + NADPH  (cytosol)
   Genes: 435591.18.peg.3818 [g236]

5. Formiminotetrahydrofolate cyclodeaminase (EC 4.3.1.4) (FORTHFC), EC 3.2.1.18
   5-Formiminotetrahydrofolate + 2 H+ ⇌ 5,10-Methenyltetrahydrofolate + Ammonium  (cytosol)
   Genes: 435591.18.peg.3722 [g282]

6. methenyltetrahydrofolate cyclohydrolase (MTHFC), EC 3.5.4.9
   H2O + 5,10-Methenyltetrahydrofolate ⇌ 10-Formyltetrahydrofolate + H+  (cytosol)
   Genes: (435591.18.peg.215 [g458] and 435591.18.peg.215 [g458]) or 435591.18.peg.1040 [g288]

7. folylpolyglutamate synthetase (10fthf) (FPGS7), EC 6.3.2.17
   10-Formyltetrahydrofolate + ATP + 4 L-glutamate(1-) → 10-formyltetrahydrofolate-[Glu](5) + ADP + 3 H2O + H+ + phosphate  (cytosol)
   Genes: 435591.18.peg.764 [g237] and 435591.18.peg.764 [g237]

8. methylenetetrahydrofolate dehydrogenase (NADP) (MTHFD), EC 1.5.1.5
   5,10-Methylenetetrahydrofolate + NADP+ ⇌ 5,10-Methenyltetrahydrofolate + NADPH  (cytosol)
   Genes: 435591.18.peg.215 [g458] and 435591.18.peg.215 [g458]

9. 5-formethyltetrahydrofolate cyclo-ligase (FTHFCL), EC 6.3.3.2
   5-formyltetrahydrofolate(2-) + ATP → ADP + 5,10-Methenyltetrahydrofolate + phosphate  (cytosol)
   Genes: 435591.18.peg.199 [g287]

10. Glutamate formiminotransferase (EC 2.1.2.5) @ Glutamate formyltransferase (GLUFORT)
   5-Formiminotetrahydrofolate + L-glutamate(1-) ⇌ N-Formimidoyl-L-glutamate + H+ + 5,6,7,8-Tetrahydrofolate  (cytosol)
   Genes: 435591.18.peg.3720 [g328]

11. folylpolyglutamate synthetase (FPGS), EC 6.3.2.17
   ATP + 4 L-glutamate(1-) + 5,6,7,8-Tetrahydrofolate → pentaglutamyl folate (THF) + ADP + 3 H2O + H+ + phosphate  (cytosol)
   Genes: 435591.18.peg.712 [g283]

12. TetrahydrofolateL-glutamate gamma-ligase (ADP-forming) (FPGS_tm), EC 6.3.2.17
   ATP + L-glutamate(1-) + 5,6,7,8-Tetrahydrofolate → ADP + H+ + phosphate + Tetrahydrofolyl-[Glu](2)  (cytosol)
   Genes: 435591.18.peg.764 [g237] and 435591.18.peg.764 [g237]

13. Formate-tetrahydrofolate ligase (FTHFL), EC 6.3.2.17
   ATP + Formate + 5,6,7,8-Tetrahydrofolate → 10-Formyltetrahydrofolate + ADP + phosphate  (cytosol)
   Genes: 435591.18.peg.1040 [g288]

14. 2-amino-4-hydroxy-6-hydroxymethyldihydropteridine diphosphokinase (HPPK), EC 2.7.6.3
   2-Amino-4-hydroxy-6-hydroxymethyl-7,8-dihydropteridine + ATP → 2-Amino-4-hydroxy-6-hydroxymethyl-7,8-dihydropteridine diphosphate + AMP + H+  (cytosol)
   Genes: 435591.18.peg.2444 [g374]

15. dihydropteroate synthase (FOLD3), EC 2.5.1.15
   2-Amino-4-hydroxy-6-hydroxymethyl-7,8-dihydropteridine diphosphate + 4-Aminobenzoate → Dihydropteroate + Diphosphate  (cytosol)
   Genes: 435591.18.peg.3422 [g243]

16. methylenetetrahydrofolate reductase NADPH2 (METFR), EC 1.5.1.20
   5-Methyltetrahydrofolate + NADP+ ⇌ 2 H+ + 5,10-Methylenetetrahydrofolate + NADPH  (cytosol)
   Genes: 435591.18.peg.1818 [g446]

17. 5-methyltetrahydrofolate:NAD+ oxidoreductase One carbon pool by folate / Methane metabolism EC:1.5.1.20 (r0792)
   5-Methyltetrahydrofolate + NAD+ ⇌ 2 H+ + 5,10-Methylenetetrahydrofolate + NADH  (cytosol)
   Genes: 435591.18.peg.1818 [g446]

Genes: 435591.18.peg.3224, 435591.18.peg.484, 435591.18.peg.928, 435591.18.peg.3226, 435591.18.peg.3633, 435591.18.peg.3818, 435591.18.peg.5, 435591.18.peg.3422, 435591.18.peg.3722, 435591.18.peg.712, 435591.18.peg.764, 435591.18.peg.199, 435591.18.peg.1040, 435591.18.peg.3720, 435591.18.peg.2444, 435591.18.peg.1818, 435591.18.peg.215